Amino Acid Metabolism in an organism or community that the file does not name
Subsystem of CH8-bin.22 (IdunBurgos/Enrichment_cultures_GEM_analysis), a genome-scale metabolic model of an organism or community that the file does not name. It holds 18 reactions and 8 genes.
The model file names no subsystems; reactions are grouped by the subsystem or pathway that their identifiers have in BiGG, VMH, KEGG or MetaCyc, so a group may be only a fragment of its pathway.

1. 2 hydroxy 3 methylbutanoate dehydrogenase (2H3MBDH)
   3-Methyl-2-oxobutanoate + H+ + NADH ⇌ 2 hydroxy 3 methyl butanoate + NAD+  (cytosol)

2. O3-Acetyl-L-serine acetate-lyase (adding hydrogen sulfide) (ACSERHS)
   O-Acetyl-L-serine + Reduced thioredoxin + Thiosulfate → Acetate + L-Cysteine + Sulfite + Oxidized thioredoxin + H+  (cytosol)
   Genes: gene960

3. Aminopeptidase (AMPEP1)
   Gly asn L + H2O ⇌ L-Asparagine + Glycine  (cytosol)
   Genes: gene565

4. Aminopeptidase (AMPEP10)
   Gly asp L + H2O ⇌ L-Aspartate + Glycine  (cytosol)
   Genes: gene565

5. Aminopeptidase (AMPEP13)
   Ala L asp L + H2O ⇌ L-Alanine + L-Aspartate  (cytosol)
   Genes: gene565

6. Aminopeptidase (AMPEP14)
   H2O + H+ + Met L ala L C8H16N2O3S ⇌ L-Alanine + L-Methionine  (cytosol)
   Genes: gene565

7. Aminopeptidase (AMPEP5)
   Ala L glu L + H2O ⇌ L-Alanine + L-Glutamate  (cytosol)
   Genes: gene565

8. Aminopeptidase (AMPEP8)
   Gly glu L + H2O ⇌ L-Glutamate + Glycine  (cytosol)
   Genes: gene565

9. Ornithine transacetylase (ORNTAC), EC 2.3.1.35
   N2-Acetyl-L-ornithine + L-Glutamate ⇌ N-Acetyl-L-glutamate + Ornithine  (cytosol)
   Genes: gene1566

10. L-Aspartate 2-oxoglutarate aminotransferase (LASP2OA)
   L-Arogenate + Oxaloacetate ⇌ L-Aspartate + Prephenate + H+  (cytosol)

11. Aminopeptidase (AMPEP11)
   Gly pro L C7H12N2O3 + H2O → Glycine + H+ + L-Proline  (cytosol)
   Genes: gene565

12. Carbamoyl-phosphate synthase (glutamine-hydrolysing) (CBPS_1)
   2 ATP + L-Glutamine + H2O + Bicarbonate → 2 ADP + Carbamoyl phosphate + L-Glutamate + 2 H+ + Phosphate  (cytosol)
   Genes: gene818

13. Carboxyspermidine dehydrogenase (CSPMDDH), EC 1.5.1.43
   L-Aspartate 4-semialdehyde + H+ + NADPH + Putrescine → Carboxyspermidine + H2O + NADP+  (cytosol)
   Genes: gene986

14. Carboxynorspermidine decarboxylase (CSPMDDC), EC 4.1.1.96
   Carboxyspermidine + H+ → CO2 + Spermidine  (cytosol)
   Genes: gene892

15. LL-diaminopimelate aminotransferase (LDAPAT), EC 2.6.1.83
   LL-2,6-Diaminoheptanedioate + 2-Oxoglutarate → L-Glutamate + H2O + H+ + 2,3,4,5-Tetrahydrodipicolinate  (cytosol)
   Genes: gene825

16. 5-methyltetrahydropteroyltriglutamate methyltransferase (MHPGLUT2)
   S-Adenosyl-L-homocysteine + H+ + 5 Methyltetrahydropteroyltri L glutamate C25H36N8O12 ⇌ S-Adenosyl-L-methionine + Tetrahydropteroyltri L glutamate C24H34N8O12  (cytosol)
   Genes: gene1054

17. Phospho-threonine phosphatase (PTHRP)
   H2O + L-Threonine O-3-phosphate ⇌ Phosphate + L-Threonine  (cytosol)

18. Phosphoserine:homoserine phosphotransferase (STPT1)
   L-Homoserine + O-Phospho-L-serine → O-Phospho-L-homoserine + L-Serine  (cytosol)

Genes: gene960, gene565, gene818, gene892, gene986, gene825, gene1054, gene1566